Path2Models BMID000000141205: Nicotinate and nicotinamide metabolism
Organism: Sulfolobus islandicus (strain L.S.2.15 / Lassen #1)
15 reactions and 21 genes.
The model assigns no subsystems; reactions are grouped by the KEGG pathway of their KEGG reaction, so a group may be only a fragment of its pathway. Arrows are two-way because the pipeline did not curate directions.

- H(+) + hydrogen peroxide + Iminoaspartate ⇌ dioxygen + L-aspartate(1-) in the intracellular. L-aspartate:oxygen oxidoreductase (EC 1.4.3.16), encoded by LS215_RS06480 [LS215_1315] or MetaCyc_GHOW_1356_MONOMER.
- H(+) + H(+) + Iminoaspartate + NADPH ⇌ L-aspartate(1-) + NADP(+) in the intracellular. L-aspartate:NADP+ oxidoreductase (deaminating) (EC 1.4.1.21), encoded by LS215_RS06480 [LS215_1315].
- H(+) + H(+) + NADH(2-) + Iminoaspartate ⇌ L-aspartate(1-) + NAD(+) in the intracellular. L-aspartate:NAD+ oxidoreductase (deaminating) (EC 1.4.1.21), encoded by LS215_RS06480 [LS215_1315].
- H(+) + diphosphate(3-) + AMP + NAD(+) ⇌ NH4(+) + ATP + deamido-NAD(2-) in the intracellular. deamido-NAD+:ammonia ligase (AMP-forming) (EC 6.3.1.5, 6.3.5.1), encoded by LS215_RS14740 [LS215_2954] or MetaCyc_GHOW_3061_MONOMER.
- H(+) + nicotinate beta-D-ribonucleotide + ATP ⇌ diphosphate(3-) + deamido-NAD(2-) in the intracellular. ATP:nicotinamide-nucleotide adenylyltransferase (EC 2.7.7.1, 2.7.7.18), encoded by LS215_RS09920 [LS215_1994].
- H2O + ATP + deamido-NAD(2-) + L-glutamine zwitterion ⇌ H(+) + diphosphate(3-) + AMP + NAD(+) + L-glutamate in the intracellular. Deamido-NAD+:L-glutamine amido-ligase (AMP-forming) (EC 6.3.1.5, 6.3.5.1), encoded by LS215_RS14740 [LS215_2954] or MetaCyc_GHOW_3062_MONOMER.
- H(+) + ATP + beta-nicotinamide D-ribonucleotide ⇌ diphosphate(3-) + NAD(+) in the intracellular. ATP:nicotinamide-nucleotide adenylyltransferase (EC 2.7.7.1, 2.7.7.18), encoded by LS215_RS09920 [LS215_1994] or MetaCyc_GHOW_2069_MONOMER.
- H(+) + NADP(+) + ADP ⇌ ATP + NAD(+) in the intracellular. ATP:NAD+ 2'-phosphotransferase (EC 2.7.1.23), encoded by LS215_RS00170 [LS215_0035] or MetaCyc_GHOW_799_MONOMER or MetaCyc_GHOW_1479_MONOMER or MetaCyc_GHOW_35_MONOMER.
- NADPH + NAD(+) ⇌ NADH(2-) + NADP(+) in the intracellular. NADPH:NAD+ oxidoreductase (EC 1.6.1.1, 1.6.1.2), encoded by LS215_RS00170 [LS215_0035].
- H2O + NAD(+) ⇌ 2 H(+) + AMP + beta-nicotinamide D-ribonucleotide in the intracellular. NAD+ phosphohydrolase (EC 3.6.1.22, 3.6.1.9, 6.5.1.2), encoded by MetaCyc_GHOW_249_MONOMER or MetaCyc_GHOW_2195_MONOMER.
- 2 H(+) + 5-phosphoribosyl diphosphate + quinolinate(2-) ⇌ diphosphate(3-) + CO(2) + nicotinate beta-D-ribonucleotide in the intracellular. Nicotinate-nucleotide:pyrophosphate phosphoribosyltransferase (carboxylating) (EC 2.4.2.19), encoded by nadC [LS215_1316] or MetaCyc_GHOW_1357_MONOMER.
- H(+) + nicotinate + 5-phosphoribosyl diphosphate ⇌ diphosphate(3-) + nicotinate beta-D-ribonucleotide in the intracellular. Nicotinate D-ribonucleotide:diphosphate phosphoribosyltransferase (EC 2.4.2.11), encoded by LS215_RS09370 [LS215_1890] or MetaCyc_GHOW_1959_MONOMER.
- Iminoaspartate + glycerone phosphate ⇌ 2 H2O + quinolinate(2-) + phosphate in the intracellular. glycerone phosphate:iminosuccinate alkyltransferase (cyclizing) (EC 2.5.1.72), encoded by nadA [LS215_1314].
- H(+) + nicotinamide + beta-D-ribose ⇌ beta-nicotinamide D-riboside + H2O in the intracellular. N-ribosylnicotinamide ribohydrolase (EC 3.2.2.1, 3.2.2.3), encoded by LS215_RS00275 [LS215_0057] or LS215_RS08555 [LS215_1728].
- 2-methylene-3-methylsuccinate(2-) ⇌ 2-methylideneglutarate(2-) in the intracellular. 2-methyleneglutarate carboxy-methylenemethylmutase (EC 5.4.99.4), encoded by MetaCyc_GHOW_76_MONOMER.